One subsystem of Path2Models BMID000000140483, a genome-scale metabolic model of Yersinia pseudotuberculosis serotype IB (strain PB1/+): 29 reactions and 34 genes.
The model assigns no subsystems; reactions are grouped by the KEGG pathway of their KEGG reaction, so a group may be only a fragment of its pathway. Arrows are two-way because the pipeline did not curate directions.

1. 4-(2-carboxyphenyl)-4-oxobutanoyl-CoA dehydratase (cyclizing), EC 4.1.3.36
   H2O + 1,4-dihydroxy-2-naphthoyl-CoA(4-) <-> H(+) + 4-(2'-carboxyphenyl)-4-oxobutyryl-CoA  (intracellular)
   Genes: YPTS_2652 or MetaCyc_GHIH_2779_MONOMER

2. O-Succinylbenzoate:CoA ligase (AMP-forming), EC 6.2.1.26
   diphosphate(3-) + AMP + 4-(2'-carboxyphenyl)-4-oxobutyryl-CoA <-> CoA + 2-succinatobenzoate + ATP  (intracellular)
   Genes: YPTS_2650 or MetaCyc_GHIH_2777_MONOMER

3. (1R,6R)-6-hydroxy-2-succinylcyclohexa-2,4-diene-1-carboxylate hydrolyase (2-succinylbenzoate-forming), EC 4.2.1.113
   2-succinatobenzoate + H2O <-> (1R,6R)-2-(3-carboxylatopropanoyl)-6-hydroxycyclohexa-2,4-diene-1-carboxylate  (intracellular)
   Genes: YPTS_2651 or MetaCyc_GHIH_2778_MONOMER

4. 2-succinyl-6-hydroxy-2,4-cyclohexadiene-1-carboxylate synthase, EC 4.2.99.20
   (1R,6R)-2-(3-carboxylatopropanoyl)-6-hydroxycyclohexa-2,4-diene-1-carboxylate + pyruvate <-> 2-succinyl-5-enolpyruvyl-6-hydroxy-3-cyclohexene-1-carboxylate  (intracellular)
   Genes: YPTS_2653 or MetaCyc_GHIH_2780_MONOMER

5. 2-succinyl-5-enolpyruvyl-6-hydroxy-3-cyclohexene-1-carboxylate synthase, EC 2.2.1.9
   H(+) + 2-oxoglutarate + isochorismate(2-) <-> CO(2) + 2-succinyl-5-enolpyruvyl-6-hydroxy-3-cyclohexene-1-carboxylate  (intracellular)
   Genes: YPTS_2654 or MetaCyc_GHIH_2781_MONOMER

6. 4-hydroxy-3-polyprenylbenzoate carboxy-lyase, EC 4.1.1.-
   H(+) + 4-Hydroxy-3-polyprenylbenzoate <-> CO(2) + 2-Polyprenylphenol  (intracellular)
   Genes: YPTS_0280 or YPTS_2706

7. 2-polyprenylphenol,NADPH:oxygen oxidoreductase (6-hydroxylating)
   H2O + NADP(+) + 2-Polyprenyl-6-hydroxyphenol <-> H(+) + dioxygen + 2-Polyprenylphenol + NADPH  (intracellular)
   Genes: YPTS_0273

8. R04987, EC 1.14.13.-
   3-(all-trans-octaprenyl)benzene-1,2-diol + H2O + NADP(+) <-> H(+) + 2-octaprenylphenol + dioxygen + NADPH  (intracellular)
   Genes: YPTS_0273 or MetaCyc_GHIH_366_MONOMER

9. 3-octaprenyl-4-hydroxybenzoate carboxy-lyase, EC 4.1.1.-
   H(+) + 4-hydroxy-3-octaprenylbenzoate <-> CO(2) + 2-octaprenylphenol  (intracellular)
   Genes: YPTS_0280 or YPTS_2706 or MetaCyc_GHIH_373_MONOMER or MetaCyc_GHIH_2833_MONOMER

10. all-trans-polyprenyl diphosphate:1,4-dihydroxy-2-naphthoate polyprenyltransferase, EC 2.5.1.74
   1,4-dihydroxy-2-naphthoate + all-trans-Octaprenyl diphosphate <-> diphosphate(3-) + CO(2) + 2-Demethylmenaquinone  (intracellular)
   Genes: YPTS_0098

11. S-adenosyl-L-methione:demethylmenaquinone methyltransferase, EC 2.1.1.163
   H(+) + S-adenosyl-L-homocysteine + Menaquinone <-> S-adenosyl-L-methionine + 2-Demethylmenaquinone  (intracellular)
   Genes: YPTS_0271

12. S-adenosyl-L-methionine:3-polyprenylcatechol 1-O-methyltransferase, EC 2.1.1.222
   H(+) + S-adenosyl-L-homocysteine + 2-Polyprenyl-6-methoxyphenol <-> S-adenosyl-L-methionine + 2-Polyprenyl-6-hydroxyphenol  (intracellular)
   Genes: YPTS_1342

13. S-adenosyl-L-methionine:3-(all-trans-octaprenyl)benzene-1,2-diol 2-O-methyltransferase, EC 2.1.1.222, 2.1.1.64
   H(+) + 2-methoxy-6-(all-trans-octaprenyl)phenol + S-adenosyl-L-homocysteine <-> S-adenosyl-L-methionine + 3-(all-trans-octaprenyl)benzene-1,2-diol  (intracellular)
   Genes: YPTS_1342 or MetaCyc_GHIH_1460_MONOMER

14. R08781, EC 2.1.1.114, 2.1.1.64
   S-adenosyl-L-homocysteine + Ubiquinone <-> S-adenosyl-L-methionine + 2-Polyprenyl-3-methyl-5-hydroxy-6-methoxy-1,4-benzoquinone  (intracellular)
   Genes: YPTS_1342

15. R08775, EC 1.14.13.-
   H2O + NADP(+) + 2-Polyprenyl-3-methyl-5-hydroxy-6-methoxy-1,4-benzoquinone <-> H(+) + dioxygen + NADPH + 2-Polyprenyl-3-methyl-6-methoxy-1,4-benzoquinone  (intracellular)
   Genes: YPTS_1171

16. R08774, EC 2.1.1.201
   S-adenosyl-L-homocysteine + 2-Polyprenyl-3-methyl-6-methoxy-1,4-benzoquinone <-> S-adenosyl-L-methionine + 2-Polyprenyl-6-methoxy-1,4-benzoquinone  (intracellular)
   Genes: YPTS_0271

17. R08773, EC 1.14.13.-
   H2O + 2-Polyprenyl-6-methoxy-1,4-benzoquinone <-> dioxygen + 2-Polyprenyl-6-methoxyphenol  (intracellular)
   Genes: YPTS_3316

18. R04989, EC 1.14.13.-
   2-methoxy-6-(all-trans-octaprenyl)phenol + dioxygen + NADPH <-> 6-methoxy-2-octaprenyl-1,4-benzoquinone + H2O + NADP(+)  (intracellular)
   Genes: YPTS_3316

19. methyltransferase, EC 2.1.1.163, 2.1.1.201
   H(+) + S-adenosyl-L-homocysteine + 2-Octaprenyl-3-methyl-6-methoxy-1,4-benzoquinone <-> S-adenosyl-L-methionine + 6-methoxy-2-octaprenyl-1,4-benzoquinone  (intracellular)
   Genes: YPTS_0271

20. R05614, EC 2.1.1.64
   H(+) + S-adenosyl-L-homocysteine + Ubiquinone-8 <-> S-adenosyl-L-methionine + 5-hydroxy-6-methoxy-3-methyl-2-octaprenyl-1,4-benzoquinone  (intracellular)
   Genes: YPTS_1342

21. 2-Octaprenyl-3-methyl-6-methoxy-1,4-benzoquinone ,NADPH2:oxygen oxidoreductase, EC 1.14.13.-
   H2O + NADP(+) + 5-hydroxy-6-methoxy-3-methyl-2-octaprenyl-1,4-benzoquinone <-> H(+) + dioxygen + NADPH + 2-Octaprenyl-3-methyl-6-methoxy-1,4-benzoquinone  (intracellular)
   Genes: YPTS_1171

22. R06859, EC 2.1.1.163
   H(+) + Phylloquinone + S-adenosyl-L-homocysteine <-> S-adenosyl-L-methionine + demethylphylloquinone  (intracellular)
   Genes: YPTS_0271

23. R06858, EC 2.5.1.-
   1,4-dihydroxy-2-naphthoate + Phytyl diphosphate <-> diphosphate(3-) + CO(2) + demethylphylloquinone  (intracellular)
   Genes: YPTS_0098

24. Polyisopentenylpyrolinate:4-hydroxybenzoate nonaprenyltransferase, EC 2.5.1.-, 2.5.1.39
   H(+) + diphosphate(3-) + 4-Hydroxy-3-polyprenylbenzoate <-> 4-hydroxybenzoate + all-trans-Polyprenyl diphosphate  (intracellular)
   Genes: YPTS_0390

25. chorismate pyruvate-lyase (4-hydroxybenzoate-forming), EC 4.1.3.40
   4-hydroxybenzoate + pyruvate <-> chorismate(2-)  (intracellular)
   Genes: YPTS_0389 or MetaCyc_GHIH_487_MONOMER

26. chorismate hydroxymutase, EC 5.4.4.2, 5.4.99.6
   chorismate(2-) <-> isochorismate(2-)  (intracellular)
   Genes: YPTS_2655 or YPTS_1718 or MetaCyc_GHIH_2782_MONOMER

27. all-trans-octaprenyl-diphosphate:4-hydroxybenzoate 3-octaprenyltransferase, EC 2.5.1.-, 2.5.1.39
   4-hydroxybenzoate + all-trans-Octaprenyl diphosphate <-> diphosphate(3-) + 4-hydroxy-3-octaprenylbenzoate  (intracellular)
   Genes: YPTS_0390 or MetaCyc_GHIH_488_MONOMER

28. L-tyrosine:2-oxoglutarate aminotransferase, EC 2.6.1.1, 2.6.1.5, 2.6.1.57, 2.6.1.9
   2-oxoglutarate + L-tyrosine zwitterion <-> 3-(4-hydroxyphenyl)pyruvate + L-glutamate  (intracellular)
   Genes: YPTS_1536 or YPTS_1669 or YPTS_0400 or MetaCyc_GHIH_498_MONOMER

29. 1,4-dihydroxy-2-naphthoyl-CoA hydrolase, EC 3.1.2.28
   H2O + 1,4-dihydroxy-2-naphthoyl-CoA(4-) <-> H(+) + CoA + 1,4-dihydroxy-2-naphthoate  (intracellular)
   Genes: MetaCyc_GHIH_1345_MONOMER

Genes: YPTS_2653, MetaCyc_GHIH_2780_MONOMER, YPTS_2652, MetaCyc_GHIH_2779_MONOMER, YPTS_2650, MetaCyc_GHIH_2777_MONOMER, YPTS_2651, MetaCyc_GHIH_2778_MONOMER, YPTS_2654, MetaCyc_GHIH_2781_MONOMER, YPTS_1342, MetaCyc_GHIH_1460_MONOMER, YPTS_0273, MetaCyc_GHIH_366_MONOMER, YPTS_0280, YPTS_2706, MetaCyc_GHIH_373_MONOMER, MetaCyc_GHIH_2833_MONOMER, YPTS_0389, MetaCyc_GHIH_487_MONOMER, YPTS_2655, YPTS_1718, MetaCyc_GHIH_2782_MONOMER, YPTS_0390, MetaCyc_GHIH_488_MONOMER, YPTS_0271, YPTS_0098, YPTS_3316, YPTS_1171, YPTS_1536, YPTS_1669, YPTS_0400, MetaCyc_GHIH_498_MONOMER, MetaCyc_GHIH_1345_MONOMER

Subsystem: Ubiquinone and other terpenoid-quinone biosynthesis